One subsystem of iMC1010v2 (hscotthinton/COBRA-Matlab_Metabolic_Modeling_Course), a genome-scale metabolic model of Escherichia coli str. K-12 substr. MG1655: 6 reactions and 8 genes.

1. Glycolaldehyde dehydrogenase, EC 1.2.1.21
   Glycolaldehyde + H2O + NAD+ => Glycolate + 2 H+ + NADH  (cytosol)
   Genes: aldA
   Evidence: PMID 9202484, 11752253

2. formyltetrahydrofolate deformylase, EC 3.5.1.10
   10-Formyltetrahydrofolate + H2O => Formate + H+ + 5,6,7,8-Tetrahydrofolate  (cytosol)
   Genes: purU
   Note: LOCUS:b1232#ABBREVIATION:purU#ECNUMBERS:3.5.1.10#

3. Glycine Cleavage System, EC 1.4.4.2, 1.8.1.4, 2.1.2.10
   Glycine + NAD+ + 5,6,7,8-Tetrahydrofolate => CO2 + 5,10-Methylenetetrahydrofolate + NADH + Ammonium  (cytosol)
   Genes: (lpd) and (gcvP) and (gcvT) and (gcvH)
   Evidence: PMID 10806386

4. methylenetetrahydrofolate dehydrogenase (NADP), EC 1.5.1.5
   5,10-Methylenetetrahydrofolate + NADP+ <=> H+ + 5,10-Methenyltetrahydrofolate + NADPH  (cytosol)
   Genes: folD
   Note: LOCUS:b0529#ABBREVIATION:folD#ECNUMBERS:1.5.1.5,-!-,3.5.4.9#

5. methenyltetrahydrofolate cyclohydrolase, EC 3.5.4.9
   H2O + 5,10-Methenyltetrahydrofolate <=> 10-Formyltetrahydrofolate  (cytosol)
   Genes: folD
   Note: LOCUS:b0529#ABBREVIATION:folD#ECNUMBERS:1.5.1.5,-!-,3.5.4.9#

6. 5,10-methylenetetrahydrofolate reductase (NADH), EC 1.5.1.20
   H+ + 5,10-Methylenetetrahydrofolate + NADH => 5-Methyltetrahydrofolate + NAD+  (cytosol)
   Genes: metF

Subsystem: Folate Metabolism